One subsystem of Pseudomonas_mandelii (AuReMe/HoloInteract), a genome-scale metabolic model of Pseudomonas mandelii: 3 reactions and 9 genes.

1. 3-hydroxybutyrate dehydrogenase
   NAD+ + (R)-3-hydroxybutanoate <=> acetoacetate + NADH + H+  (cytosol)
   Genes: K3369_RS16910

2. hydroxymethylglutaryl-CoA lyase
   (S)-3-hydroxy-3-methylglutaryl-CoA => acetoacetate + acetyl-CoA  (cytosol)
   Genes: (K3369_RS11150) or (K3369_RS07780)

3. acetyl-CoA C-acyltransferase FadA
   2 acetyl-CoA <=> acetoacetyl-CoA + CoA  (cytosol)
   Genes: (K3369_RS14760) or (K3369_RS21455) or (K3369_RS22225) or (K3369_RS18870) or (K3369_RS04235) or (K3369_RS15580)

Subsystem: ketogenesis